Peptidoglycan biosynthesis in Mannheimia haemolytica M42548
Subsystem of Path2Models BMID000000142234, a genome-scale metabolic model of Mannheimia haemolytica M42548. It holds 13 reactions and 9 genes.
The model assigns no subsystems; reactions are grouped by the KEGG pathway of their KEGG reaction, so a group may be only a fragment of its pathway. Arrows are two-way because the pipeline did not curate directions.

1. UDP-N-acetylmuramoyl-L-alanyl-D-glutamyl-meso-2,6-diaminoheptanedioate:D-alanyl-D-alanine ligase(ADP-forming), EC 6.3.2.10, 6.3.2.15
   H(+) + UDP-N-acetylmuramoyl-L-alanyl-D-glutamyl-6-carboxy-L-lysyl-D-alanyl-D-alanine + ADP + phosphate <-> UDP-N-acetylmuramoyl-L-alanyl-D-gamma-glutamyl-meso-2,6-diaminoheptanedioate(4-) + ATP + D-alanyl-D-alanine  (intracellular)
   Genes: MHH_c00750

2. D-alanine:D-alanine ligase (ADP-forming), EC 6.3.2.4
   H(+) + D-alanyl-D-alanine + ADP + phosphate <-> 2 D-alanine zwitterion + ATP  (intracellular)
   Genes: MHH_c00810

3. UDP-N-acetylmuramoyl-L-alanyl-D-glutamyl-L-lysine:alanyl-D-alanine ligase (ADP-forming), EC 6.3.2.10
   H(+) + ADP + UDP-N-acetyl-alpha-D-muramoyl-L-alanyl-gamma-D-glutamyl-L-lysyl-D-alanyl-D-alanine + phosphate <-> ATP + D-alanyl-D-alanine + UDP-N-acetylmuramoyl-L-alanyl-D-gamma-glutamyl-L-lysine(3-)  (intracellular)
   Genes: MHH_c00750

4. UDP-N-acetylmuramoyl-L-alanyl-D-glutamate:(L)-meso-2,6-diaminoheptanedioate gamma-ligase (ADP-forming), EC 6.3.2.13
   H(+) + UDP-N-acetylmuramoyl-L-alanyl-D-gamma-glutamyl-meso-2,6-diaminoheptanedioate(4-) + ADP + phosphate <-> ATP + meso-2,6-diaminopimelic acid dizwitterion + UDP-N-acetylmuramoyl-L-alanyl-D-glutamate(4-)  (intracellular)
   Genes: MHH_c00740

5. UDP-N-acetylmuramoyl-L-alanine:D-glutamate ligase(ADP-forming), EC 6.3.2.9
   H(+) + ADP + phosphate + UDP-N-acetylmuramoyl-L-alanyl-D-glutamate(4-) <-> UDP-N-acetylmuramoyl-L-alaninate(3-) + ATP + D-glutamate  (intracellular)
   Genes: MHH_c00770

6. UDP-N-acetylmuramate:L-alanine ligase (ADP-forming), EC 6.3.2.8
   H(+) + UDP-N-acetylmuramoyl-L-alaninate(3-) + ADP + phosphate <-> ATP + L-alanine zwitterion + UDP-N-acetyl-alpha-D-muramate  (intracellular)
   Genes: MHH_c00800

7. UDP-N-acetylmuramate:NADP+ oxidoreductase, EC 1.1.1.158
   H(+) + NADH(2-) + UDP-N-acetyl-3-O-(1-carboxylatovinyl)-alpha-D-glucosamine <-> UDP-N-acetyl-alpha-D-muramate + NAD(+)  (intracellular)
   Genes: MHH_c08670

8. UDP-N-acetylmuramate:NADP+ oxidoreductase, EC 1.1.1.158
   H(+) + UDP-N-acetyl-3-O-(1-carboxylatovinyl)-alpha-D-glucosamine + NADPH <-> NADP(+) + UDP-N-acetyl-alpha-D-muramate  (intracellular)
   Genes: MHH_c08670

9. UDP-N-acetyl-D-glucosamine:N-acetyl-alpha-D-muramyl(oyl-L-Ala-gamma-D-Glu-L-Lys-D-Ala-D-Ala)-diphosphoundecaprenol 4-beta-N-acetylglucosaminlytransferase, EC 2.4.1.227
   H(+) + undecaprenyldiphosphonato-N-acetyl-(N-acetylglucosaminyl)muramoyl-L-alanyl-gamma-D-glutamyl-L-lysyl-D-alanyl-D-alanine + UDP <-> undecaprenyldiphosphonato-N-acetylmuramoyl-L-alanyl-D-gamma-glutamyl-L-lysyl-D-alanyl-D-alanine + UDP-N-acetyl-alpha-D-glucosamine(2-)  (intracellular)
   Genes: MHH_c00790

10. UDPMurAc(oyl-L-Ala-D-gamma-Glu-L-Lys-D-Ala-D-Ala):undecaprenyl-phosphate phospho-N-acetylmuramoyl-pentapeptide-transferase, EC 2.7.8.13
   undecaprenyldiphosphonato-N-acetylmuramoyl-L-alanyl-D-gamma-glutamyl-L-lysyl-D-alanyl-D-alanine + UMP(2-) <-> UDP-N-acetyl-alpha-D-muramoyl-L-alanyl-gamma-D-glutamyl-L-lysyl-D-alanyl-D-alanine + ditrans,octacis-undecaprenyl phosphate  (intracellular)
   Genes: MHH_c00760

11. UDP-N-acetylmuramoyl-L-alanyl-gamma-D-glutamyl-meso-2,6-diaminopimeloyl-D-alanyl-D-alanine:undecaprenyl-phosphate phospho-N-acetylmuramoyl-pentapeptide-transferase, EC 2.7.8.13
   UDP-N-acetylmuramoyl-L-alanyl-D-glutamyl-6-carboxy-L-lysyl-D-alanyl-D-alanine + ditrans,octacis-undecaprenyl phosphate <-> N-acetylmuramoyl-L-alanyl-D-glutamyl-meso-2,6-diaminopimelyl-D-alanyl-D-alanine-diphosphoundecaprenol + UMP(2-)  (intracellular)
   Genes: MHH_c00760

12. UDP-N-acetyl-D-glucosamine:undecaprenyl-diphospho-N-acetylmuramoyl-L-alanyl-gamma-D-glutamyl-meso-2,6-diaminopimeloyl-D-alanyl-D-alanine 4-beta-N-acetylglucosaminlytransferase, EC 2.4.1.227
   H(+) + N-acetylmuramoyl-L-alanyl-D-glutamyl-meso-2,6-diaminopimelyl-D-alanyl-D-alanine-diphosphoundecaprenyl-N-acetylglucosamine + UDP <-> N-acetylmuramoyl-L-alanyl-D-glutamyl-meso-2,6-diaminopimelyl-D-alanyl-D-alanine-diphosphoundecaprenol + UDP-N-acetyl-alpha-D-glucosamine(2-)  (intracellular)
   Genes: MHH_c00790

13. Phosphoenolpyruvate:UDP-N-acetyl-D-glucosamine 1-carboxyvinyl-transferase, EC 2.5.1.7
   UDP-N-acetyl-alpha-D-glucosamine(2-) + phosphoenolpyruvate <-> UDP-N-acetyl-3-O-(1-carboxylatovinyl)-alpha-D-glucosamine + phosphate  (intracellular)
   Genes: MHH_c11260